Generic genome-scale metabolic model of Homo sapiens (vttresearch/Comp2GPR): Transport, extracellular (part 4 of 9)
Organism: Homo sapiens
1642 reactions and 301 genes.
The model file names no subsystems; reactions are grouped by the subsystem or pathway that their identifiers have in BiGG, VMH, KEGG or MetaCyc, so a group may be only a fragment of its pathway.

493. transport of S-glutathionyl-2-4-dinitrobenzene (cytosol to extracellular)
   ATP [cytosol] + H2O [cytosol] + S-glutathionyl-2-4-dinitrobenzene [cytosol] → ADP [cytosol] + H+ [cytosol] + Pi [cytosol] + S-glutathionyl-2-4-dinitrobenzene [extracellular]
   Genes: ABCC5

494. transport of S-glutathionyl-ethacrynic acid (cytosol to extracellular)
   ATP [cytosol] + H2O [cytosol] + S-glutathionyl-ethacrynic acid [cytosol] → ADP [cytosol] + H+ [cytosol] + Pi [cytosol] + S-glutathionyl-ethacrynic acid [extracellular]
   Genes: ABCC5

495. transport of urate (cytosol to extracellular)
   ATP [cytosol] + H2O [cytosol] + urate [cytosol] → ADP [cytosol] + H+ [cytosol] + Pi [cytosol] + urate [extracellular]
   Genes: ABCC4
   Evidence: PMID 16586096

496. transport of aspartate (cytosol to extracellular)
   aspartate [extracellular] + H+ [extracellular] + K+ [cytosol] + 3 Na+ [extracellular] → aspartate [cytosol] + H+ [cytosol] + K+ [extracellular] + 3 Na+ [cytosol]
   Genes: SLC1A3 or SLC1A6 or SLC1A1 or SLC1A2 or SLC1A7
   Evidence: PMID 14530974

497. transport of Fe2+ (cytosol to extracellular)
   Fe2+ [extracellular] + H+ [extracellular] → Fe2+ [cytosol] + H+ [cytosol]
   Genes: SLC11A1 or SLC11A2 or SLC40A1
   Evidence: PMID 14530970

498. transport of citrate (cytosol to extracellular)
   citrate [extracellular] + 2 Na+ [extracellular] → citrate [cytosol] + 2 Na+ [cytosol]
   Genes: SLC13A2

499. transport of citrate (cytosol to extracellular)
   citrate [extracellular] + 4 Na+ [extracellular] → citrate [cytosol] + 4 Na+ [cytosol]
   Genes: SLC13A5
   Evidence: PMID 12915942

500. transport of deoxyguanosine (cytosol to extracellular)
   deoxyguanosine [cytosol] ⇌ deoxyguanosine [extracellular]
   Genes: SLC29A1 or SLC29A2
   Evidence: PMID 12838422, 12006583, 14747464, 16595656, 17187757, 17279066, 7479738

501. transport of deoxyadenosine (cytosol to extracellular)
   deoxyadenosine [cytosol] ⇌ deoxyadenosine [extracellular]
   Genes: SLC29A1 or SLC29A2
   Evidence: PMID 12838422, 12006583, 14747464, 16595656, 17187757, 17279066, 7479738

502. transport of deoxycytidine (cytosol to extracellular)
   deoxycytidine [cytosol] ⇌ deoxycytidine [extracellular]
   Genes: SLC29A1 or SLC29A2
   Evidence: PMID 12838422, 12006583, 14747464, 16595656, 17187757, 17279066, 7479738

503. transport of deoxyinosine (cytosol to extracellular)
   deoxyinosine [cytosol] → deoxyinosine [extracellular]
   Genes: SLC29A1 or SLC29A2
   Evidence: PMID 12838422, 12006583, 14747464, 16595656, 17187757, 17279066, 7479738

504. transport of alpha-tocotrienol (cytosol to extracellular)
   alpha-tocotrienol [cytosol] ⇌ alpha-tocotrienol [extracellular]

505. transport of alpha-tocopherol (cytosol to extracellular)
   alpha-tocopherol [cytosol] ⇌ alpha-tocopherol [extracellular]
   Genes: NPC1L1 or SCARB1

506. transport of hydrogen-cyanide (cytosol to extracellular)
   hydrogen-cyanide [cytosol] ⇌ hydrogen-cyanide [extracellular]

507. Transport of Alanylalanine by the Apical Pept1 Amino Acid Transporters
   H+ [extracellular] + D-alanyl-D-alanine [extracellular] → H+ [cytosol] + D-alanyl-D-alanine [cytosol]
   Genes: SLC15A1
   Evidence: PMID 7858848, 14965252, 14977407, 10330047

508. Hydrolysis of Alanylalanine, EC 3.4.13.18
   H2O + D-alanyl-D-alanine → 2 alanine  (cytosol)
   Genes: CNDP2
   Evidence: PMID 6993048, 4652039, 4919261, 20178671, 12473676

509. Transport of L-Carnosine by the Apical Pept1 Amino Acid Transporters
   carnosine [extracellular] + H+ [extracellular] → carnosine [cytosol] + H+ [cytosol]
   Genes: SLC15A1
   Evidence: PMID 7858848, 14965252, 14977407, 10330047

510. Transport of Carnosine
   carnosine [extracellular] ⇌ carnosine [cytosol]

511. Transport of Glycyl-Glycine by the Apical Pept1 Amino Acid Transporters
   Glycyl-Glycine [extracellular] → Glycyl-Glycine [cytosol]
   Genes: SLC15A1
   Evidence: PMID 7858848, 14965252, 14977407, 10330047

512. Transport of Glycylphenylalanine by the Apical Pept1 Amino Acid Transporters
   H+ [extracellular] + Glycyl-Phenylalanine [extracellular] → H+ [cytosol] + Glycyl-Phenylalanine [cytosol]
   Genes: SLC15A1
   Evidence: PMID 7858848, 14965252, 14977407, 10330047

513. Transport of Glycylsarcosine by the Apical Pept1 Amino Acid Transporters
   H+ [extracellular] + Glycylsarcosine [extracellular] → H+ [cytosol] + Glycylsarcosine [cytosol]
   Genes: SLC15A1
   Evidence: PMID 7858848, 14965252, 14977407, 10330047

514. Hydrolysis of Glycylsarcosine, EC 3.4.14.9
   H2O + Glycylsarcosine → glycine + sarcosine  (cytosol)
   Genes: TPP1
   Evidence: PMID 6746633, 4778946, 7171621, 3293467

515. transport of sarcosine (cytosol to extracellular)
   sarcosine [cytosol] ⇌ sarcosine [extracellular]
   Evidence: PMID 11004451, 4684694, 5096515, 7388024

516. Transport of Leucylglycine by the Apical Pept1 Amino Acid Transporters
   H+ [extracellular] + Leucyl-Glycine [extracellular] → H+ [cytosol] + Leucyl-Glycine [cytosol]
   Genes: SLC15A1
   Evidence: PMID 7858848, 14965252, 14977407, 10330047

517. Hydrolysis of Leucylglycine
   H2O + Leucyl-Glycine → glycine + leucine  (cytosol)
   Note: most probable reaction. added during gap filling.

518. transport of sialyl-Tn antigen (cytosol to extracellular)
   sialyl-Tn antigen [cytosol] ⇌ sialyl-Tn antigen [extracellular]

519. transport of heparan sulfate proteoglycan (extracellular to Golgi apparatus)
   heparan sulfate proteoglycan [Golgi apparatus] → heparan sulfate proteoglycan [extracellular]

520. transport of xylitol (cytosol to extracellular)
   xylitol [cytosol] ⇌ xylitol [extracellular]

521. transport of keratan sulfate I (extracellular to Golgi apparatus)
   keratan sulfate I [Golgi apparatus] → keratan sulfate I [extracellular]

522. transport of keratan sulfate II (extracellular to Golgi apparatus)
   keratan sulfate II (core 2-linked) [Golgi apparatus] → keratan sulfate II (core 2-linked) [extracellular]

523. transport of keratan sulfate II (extracellular to Golgi apparatus)
   keratan sulfate II (core 4-linked) [Golgi apparatus] → keratan sulfate II (core 4-linked) [extracellular]

524. transport of chondroitin sulfate A... (extracellular to Golgi apparatus)
   chondroitin sulfate A (GalNAc4S-GlcA) proteoglycan [Golgi apparatus] → chondroitin sulfate A (GalNAc4S-GlcA) proteoglycan [extracellular]

525. transport of chondroitin sulfate B -... (extracellular to Golgi apparatus)
   chondroitin sulfate B - dermatan sulfate (IdoA2S-GalNAc4S) proteoglycan [Golgi apparatus] → chondroitin sulfate B - dermatan sulfate (IdoA2S-GalNAc4S) proteoglycan [extracellular]

526. transport of chondroitin sulfate C... (extracellular to Golgi apparatus)
   chondroitin sulfate C (GalNAc6S-GlcA) proteoglycan [Golgi apparatus] → chondroitin sulfate C (GalNAc6S-GlcA) proteoglycan [extracellular]

527. transport of chondroitin sulfate D... (extracellular to Golgi apparatus)
   chondroitin sulfate D (GlcNAc6S-GlcA2S) proteoglycan [Golgi apparatus] → chondroitin sulfate D (GlcNAc6S-GlcA2S) proteoglycan [extracellular]

528. transport of chondroitin sulfate E... (extracellular to Golgi apparatus)
   chondroitin sulfate E (GalNAc4,6diS-GlcA) proteoglycan [Golgi apparatus] → chondroitin sulfate E (GalNAc4,6diS-GlcA) proteoglycan [extracellular]

529. transport of PA6 (extracellular to Golgi apparatus)
   PA6 [Golgi apparatus] → PA6 [extracellular]

530. transport of n2m2nmasn (extracellular to Golgi apparatus)
   n2m2nmasn [Golgi apparatus] ⇌ n2m2nmasn [extracellular]

531. transport of 2-acetyl-1-alkyl-sn-glycero-3... (cytosol to extracellular)
   2-acetyl-1-alkyl-sn-glycero-3-phosphocholine [cytosol] ⇌ 2-acetyl-1-alkyl-sn-glycero-3-phosphocholine [extracellular]

532. transport of histamine (cytosol to extracellular)
   2 ATP [cytosol] + 2 H2O [cytosol] + 3 histamine [cytosol] → 2 ADP [cytosol] + 2 H+ [cytosol] + 3 histamine [extracellular] + 2 Pi [cytosol]
   Genes: SLC18A1 or SLC18A2

533. transport of 5-hydroxy-L-tryptophan (cytosol to extracellular)
   3 5-hydroxy-L-tryptophan [cytosol] + 2 ATP [cytosol] + 2 H2O [cytosol] → 3 5-hydroxy-L-tryptophan [extracellular] + 2 ADP [cytosol] + 2 H+ [cytosol] + 2 Pi [cytosol]
   Genes: SLC18A1 or SLC18A2

534. transport of adrenaline (cytosol to extracellular)
   3 adrenaline [cytosol] + 2 ATP [cytosol] + 2 H2O [cytosol] → 2 ADP [cytosol] + 3 adrenaline [extracellular] + 2 H+ [cytosol] + 2 Pi [cytosol]
   Genes: SLC18A1 or SLC18A2

535. Efflux of Alpha-Tocopherol into the Lyphatics in Chylomicrons
   alpha-tocopherol [cytosol] + ATP [cytosol] + H2O [cytosol] → ADP [cytosol] + alpha-tocopherol [extracellular] + H+ [cytosol] + Pi [cytosol]
   Genes: ABCA1
   Evidence: PMID 15213020, 17320165

536. transport of biotin (cytosol to extracellular)
   biotin [extracellular] + H+ [extracellular] → biotin [cytosol] + H+ [cytosol]
   Genes: SLC16A1

537. transport of biotin (cytosol to extracellular)
   ATP [cytosol] + biotin [extracellular] + H2O [cytosol] + 2 Na+ [extracellular] → ADP [cytosol] + biotin [cytosol] + H+ [cytosol] + 2 Na+ [cytosol] + Pi [cytosol]
   Genes: SLC5A6

538. transport of 1-methylnicotinamide (cytosol to extracellular)
   1-methylnicotinamide [cytosol] + ATP [cytosol] + H2O [cytosol] → 1-methylnicotinamide [extracellular] + ADP [cytosol] + H+ [cytosol] + Pi [cytosol]

539. transport of cys-gly (cytosol to extracellular)
   cys-gly [extracellular] + 2 H+ [extracellular] → cys-gly [cytosol] + 2 H+ [cytosol]
   Genes: SLC15A1 or SLC15A2

540. transport of acetylcholine (cytosol to extracellular)
   3 acetylcholine [cytosol] + 2 ATP [cytosol] + 2 H2O [cytosol] → 3 acetylcholine [extracellular] + 2 ADP [cytosol] + 2 H+ [cytosol] + 2 Pi [cytosol]
   Genes: SLC18A3

541. transport of PNP (cytosol to extracellular)
   PNP [cytosol] ⇌ PNP [extracellular]

542. transport of cAMP (cytosol to extracellular)
   ATP [cytosol] + cAMP [cytosol] + H2O [cytosol] → ADP [cytosol] + cAMP [extracellular] + H+ [cytosol] + Pi [cytosol]
   Genes: ABCC5 or ABCC11 or ABCC4

543. transport of cGMP (cytosol to extracellular)
   ATP [cytosol] + cGMP [cytosol] + H2O [cytosol] → ADP [cytosol] + cGMP [extracellular] + H+ [cytosol] + Pi [cytosol]
   Genes: ABCC5 or ABCC11 or ABCC4

544. transport of heme (cytosol to extracellular)
   heme [cytosol] ⇌ heme [extracellular]
   Genes: SLC46A1
   Evidence: PMID 17129779

545. transport of beta-alanine (cytosol to extracellular)
   ATP [cytosol] + 3 beta-alanine [cytosol] + H2O [cytosol] → ADP [cytosol] + 3 beta-alanine [extracellular] + H+ [cytosol] + Pi [cytosol]
   Genes: SLC32A1

546. transport of CO (cytosol to extracellular)
   CO [cytosol] ⇌ CO [extracellular]

547. Transport of Q10
   ubiquinone [extracellular] ⇌ ubiquinone [cytosol]

548. transport of selenate (cytosol to extracellular)
   Na+ [extracellular] + selenate [extracellular] → Na+ [cytosol] + selenate [cytosol]
   Genes: SLC13A1

549. transport of ADP-ribose (cytosol to extracellular)
   ADP-ribose [cytosol] ⇌ ADP-ribose [extracellular]
   Genes: CD38

550. transport of 6beta-hydroxytestosterone (cytosol to extracellular)
   6beta-hydroxytestosterone [cytosol] ⇌ 6beta-hydroxytestosterone [extracellular]

551. transport of estrone-glucuronide (cytosol to endoplasmic reticulum)
   estrone-glucuronide [cytosol] ⇌ estrone-glucuronide [endoplasmic reticulum]

552. transport of estrone-glucuronide (cytosol to extracellular)
   ATP [cytosol] + estrone-glucuronide [cytosol] + H2O [cytosol] → ADP [cytosol] + estrone-glucuronide [extracellular] + H+ [cytosol] + Pi [cytosol]
   Genes: ABCC3

553. transport of androsterone-glucuronide (cytosol to extracellular)
   androsterone-glucuronide [cytosol] + ATP [cytosol] + H2O [cytosol] → ADP [cytosol] + androsterone-glucuronide [extracellular] + H+ [cytosol] + Pi [cytosol]
   Genes: ABCC1

554. transport of 5alpha-dihydrotestosterone-sulfate (cytosol to extracellular)
   5alpha-dihydrotestosterone-sulfate [cytosol] ⇌ 5alpha-dihydrotestosterone-sulfate [extracellular]

555. transport of testosterone sulfate (cytosol to extracellular)
   testosterone sulfate [cytosol] ⇌ testosterone sulfate [extracellular]

556. transport of etiocholan-3alpha-ol-17-one 3-glucuronide (cytosol to extracellular)
   ATP [cytosol] + etiocholan-3alpha-ol-17-one 3-glucuronide [cytosol] + H2O [cytosol] → ADP [cytosol] + etiocholan-3alpha-ol-17-one 3-glucuronide [extracellular] + H+ [cytosol] + Pi [cytosol]
   Genes: ABCC1

557. transport of 16-glucuronide-estriol (cytosol to endoplasmic reticulum)
   16-glucuronide-estriol [cytosol] ⇌ 16-glucuronide-estriol [endoplasmic reticulum]

558. transport of 5alpha-dihydrotestosterone-glucuronide (cytosol to extracellular)
   5alpha-dihydrotestosterone-glucuronide [cytosol] + ATP [cytosol] + H2O [cytosol] → 5alpha-dihydrotestosterone-glucuronide [extracellular] + ADP [cytosol] + H+ [cytosol] + Pi [cytosol]
   Genes: ABCC1

559. transport of vitamin D2 (cytosol to extracellular)
   vitamin D2 [cytosol] ⇌ vitamin D2 [extracellular]

560. transport of 25-hydroxyvitamin D2 (cytosol to extracellular)
   25-hydroxyvitamin D2 [cytosol] ⇌ 25-hydroxyvitamin D2 [extracellular]

561. transport of 24R,25-dihyoxyvitamin D2 (cytosol to extracellular)
   24R,25-dihyoxyvitamin D2 [cytosol] → 24R,25-dihyoxyvitamin D2 [extracellular]

562. transport of (24R)-24,25-dihydroxycalciol (cytosol to extracellular)
   (24R)-24,25-dihydroxycalciol [cytosol] → (24R)-24,25-dihydroxycalciol [extracellular]

563. transport of calcidiol (cytosol to extracellular)
   calcidiol [cytosol] ⇌ calcidiol [extracellular]

564. transport of vitamin D3 (cytosol to extracellular)
   vitamin D3 [cytosol] → vitamin D3 [extracellular]

565. transport of 4-hydroxy-debrisoquine (cytosol to extracellular)
   4-hydroxy-debrisoquine [cytosol] ⇌ 4-hydroxy-debrisoquine [extracellular]

566. transport of 4-nitrocatechol (cytosol to extracellular)
   4-nitrocatechol [cytosol] ⇌ 4-nitrocatechol [extracellular]

567. transport of umbelliferone (cytosol to extracellular)
   umbelliferone [cytosol] ⇌ umbelliferone [extracellular]

568. transport of antipyrine (cytosol to extracellular)
   antipyrine [cytosol] ⇌ antipyrine [extracellular]

569. transport of omeprazole (cytosol to extracellular)
   omeprazole [cytosol] ⇌ omeprazole [extracellular]

570. transport of 5-hydroxy-omeprazole (cytosol to extracellular)
   5-hydroxy-omeprazole [cytosol] ⇌ 5-hydroxy-omeprazole [extracellular]

571. transport of paclitaxel (cytosol to extracellular)
   paclitaxel [cytosol] ⇌ paclitaxel [extracellular]

572. transport of 6-hydroxypaclitaxel (cytosol to extracellular)
   6-hydroxypaclitaxel [cytosol] ⇌ 6-hydroxypaclitaxel [extracellular]

573. transport of tolbutamide (cytosol to extracellular)
   tolbutamide [cytosol] ⇌ tolbutamide [extracellular]

574. transport of 4-hydroxy-tolbutamide (cytosol to extracellular)
   4-hydroxy-tolbutamide [cytosol] ⇌ 4-hydroxy-tolbutamide [extracellular]

575. transport of nifedipine (cytosol to extracellular)
   nifedipine [cytosol] ⇌ nifedipine [extracellular]

576. transport of hydroxylated-ebastine (cytosol to extracellular)
   hydroxylated-ebastine [cytosol] ⇌ hydroxylated-ebastine [extracellular]

577. transport of 2-hydroxybutyrate (cytosol to extracellular)
   2-hydroxybutyrate [extracellular] + H+ [extracellular] → 2-hydroxybutyrate [cytosol] + H+ [cytosol]
   Genes: SLC16A7 or SLC16A3 or SLC16A1

578. transport of 2-methylcitrate (cytosol to extracellular)
   2-methylcitrate [cytosol] ⇌ 2-methylcitrate [extracellular]

579. transport of 3,4-dihydroxyphenylethyleneglycol (cytosol to extracellular)
   3,4-dihydroxyphenylethyleneglycol [cytosol] ⇌ 3,4-dihydroxyphenylethyleneglycol [extracellular]

580. transport of norepinephrine sulfate (cytosol to extracellular)
   norepinephrine sulfate [cytosol] → norepinephrine sulfate [extracellular]

581. transport of isocaproic-aldehyde (cytosol to extracellular)
   isocaproic-aldehyde [cytosol] ⇌ isocaproic-aldehyde [extracellular]

582. transport of 4-nitrophenyl-sulfate (cytosol to extracellular)
   4-nitrophenyl-sulfate [cytosol] ⇌ 4-nitrophenyl-sulfate [extracellular]

583. transport of 4-pyridoxate (cytosol to extracellular)
   4-pyridoxate [cytosol] + ATP [cytosol] + H2O [cytosol] → 4-pyridoxate [extracellular] + ADP [cytosol] + H+ [cytosol] + Pi [cytosol]

584. transport of 5-alpha-dihydrotestosterone (cytosol to extracellular)
   5-alpha-dihydrotestosterone [cytosol] ⇌ 5-alpha-dihydrotestosterone [extracellular]

585. transport of sialyl(1,3)-sialyl(2,6)... (cytosol to extracellular)
   sialyl(1,3)-sialyl(2,6)-galactosylgloboside [cytosol] ⇌ sialyl(1,3)-sialyl(2,6)-galactosylgloboside [extracellular]

586. transport of sialyl(2,3)-sialyl(2,6)... (cytosol to extracellular)
   sialyl(2,3)-sialyl(2,6)-galactosylgloboside [cytosol] ⇌ sialyl(2,3)-sialyl(2,6)-galactosylgloboside [extracellular]

587. transport of disialylgalactosylgloboside (cytosol to extracellular)
   disialylgalactosylgloboside [cytosol] ⇌ disialylgalactosylgloboside [extracellular]

588. galactose-3-O-sulfotransferase (D-galactosyl-N-acylsphingosine), EC 2.8.2.11
   D-galactosyl-N-acylsphingosine + PAPS → H+ + PAP + sulfatide galactocerebroside  (Golgi apparatus)
   Genes: GAL3ST1

589. transport of digalactosylceramidesulfate (cytosol to Golgi apparatus)
   digalactosylceramidesulfate [cytosol] ⇌ digalactosylceramidesulfate [Golgi apparatus]

590. delta 4-desaturase, sphingolipid (dihydroceramide pool)
   dihydroceramide pool + NADP+ → ceramide pool + H+ + NADPH  (cytosol)
   Genes: DEGS1 or DEGS2

591. delta 4-desaturase, sphingolipid (dihydroceramide pool)
   dihydroceramide pool + FAD → ceramide pool + FADH2  (cytosol)
   Genes: DEGS1 or DEGS2

592. transport of acetyl-CoA (cytosol to Golgi apparatus)
   acetyl-CoA [cytosol] ⇌ acetyl-CoA [Golgi apparatus]
   Genes: SLC33A1

593. transport of 9-O-acetylated-GD3 (cytosol to extracellular)
   9-O-acetylated-GD3 [cytosol] ⇌ 9-O-acetylated-GD3 [extracellular]

594. transport of 9-O-acetylated-GT3 (cytosol to extracellular)
   9-O-acetylated-GT3 [cytosol] ⇌ 9-O-acetylated-GT3 [extracellular]

595. transport of sphinganine-1-phosphate (cytosol to extracellular)
   sphinganine-1-phosphate [cytosol] ⇌ sphinganine-1-phosphate [extracellular]

596. transport of sphingosylphosphorylcholine (cytosol to extracellular)
   sphingosylphosphorylcholine [cytosol] ⇌ sphingosylphosphorylcholine [extracellular]

597. Tn-antigen to core 8 conversion
   Tn-antigen + UDP-galactose → core 8 + H+ + UDP  (Golgi apparatus)

598. Core8 (Mucin O-Glycan) Export
   core 8 [Golgi apparatus] → core 8 [extracellular]
   Evidence: PMID 25901891

599. transport of fucgalfucgalacglcgalgluside heparan... (cytosol to extracellular)
   fucgalfucgalacglcgalgluside heparan sulfate [cytosol] ⇌ fucgalfucgalacglcgalgluside heparan sulfate [extracellular]

600. transport of glycolipid (cytosol to extracellular)
   glycolipid [cytosol] ⇌ glycolipid [extracellular]

601. transport of galfuc12gal14acglcgalgluside heparan... (cytosol to extracellular)
   galfuc12gal14acglcgalgluside heparan sulfate [cytosol] ⇌ galfuc12gal14acglcgalgluside heparan sulfate [extracellular]

602. transport of type III A glycolipid (cytosol to extracellular)
   type III A glycolipid [cytosol] ⇌ type III A glycolipid [extracellular]

603. transport of type IIIAb (cytosol to extracellular)
   type IIIAb [cytosol] ⇌ type IIIAb [extracellular]

604. transport of galfucgalacglcgal14acglcgalgluside... (cytosol to extracellular)
   galfucgalacglcgal14acglcgalgluside heparan sulfate [cytosol] ⇌ galfucgalacglcgal14acglcgalgluside heparan sulfate [extracellular]

605. transport of galgalfucfucgalacglcgalacglcgal... (cytosol to extracellular)
   galgalfucfucgalacglcgalacglcgal14acglcgalgluside heparan sulfate [cytosol] ⇌ galgalfucfucgalacglcgalacglcgal14acglcgalgluside heparan sulfate [extracellular]

606. transport of fucfucfucgalacglc13galacglcgal1... (cytosol to extracellular)
   fucfucfucgalacglc13galacglcgal14acglcgalgluside heparan sulfate [cytosol] ⇌ fucfucfucgalacglc13galacglcgal14acglcgalgluside heparan sulfate [extracellular]

607. transport of fucfuc132galacglcgal14acglcgalg... (cytosol to extracellular)
   fucfuc132galacglcgal14acglcgalgluside heparan sulfate [cytosol] ⇌ fucfuc132galacglcgal14acglcgalgluside heparan sulfate [extracellular]

608. transport of fucfucfucgalacglcgal14acglcgalg... (cytosol to extracellular)
   fucfucfucgalacglcgal14acglcgalgluside heparan sulfate [cytosol] ⇌ fucfucfucgalacglcgal14acglcgalgluside heparan sulfate [extracellular]

609. transport of IV3Neu5Ac,III4Fuc-Lc4Cer (cytosol to extracellular)
   IV3Neu5Ac,III4Fuc-Lc4Cer [cytosol] ⇌ IV3Neu5Ac,III4Fuc-Lc4Cer [extracellular]

610. transport of lacto-N-fucopentaosyl-III-ceramide (cytosol to extracellular)
   lacto-N-fucopentaosyl-III-ceramide [cytosol] ⇌ lacto-N-fucopentaosyl-III-ceramide [extracellular]

611. transport of 3,8-LD1 (cytosol to extracellular)
   3,8-LD1 [cytosol] ⇌ 3,8-LD1 [extracellular]

612. transport of III3Fuc-nLc6Cer (cytosol to extracellular)
   III3Fuc-nLc6Cer [cytosol] ⇌ III3Fuc-nLc6Cer [extracellular]

613. transport of VI3NeuAc-nLc6Cer (cytosol to extracellular)
   VI3NeuAc-nLc6Cer [cytosol] ⇌ VI3NeuAc-nLc6Cer [extracellular]

614. transport of L-arabinose (cytosol to extracellular)
   L-arabinose [cytosol] ⇌ L-arabinose [extracellular]

615. transport of L-arabitol (cytosol to extracellular)
   L-arabitol [cytosol] → L-arabitol [extracellular]

616. catalase (ethanol), EC 1.11.1.6
   ethanol + H2O2 → acetaldehyde + 2 H2O  (peroxisome)
   Genes: CAT

617. transport of acetone (cytosol to extracellular)
   acetone [extracellular] + H+ [extracellular] → acetone [cytosol] + H+ [cytosol]

618. transport of H2O2 (cytosol to extracellular)
   H2O2 [cytosol] ⇌ H2O2 [extracellular]

619. transport of creatine (cytosol to mitochondria)
   creatine [cytosol] → creatine [mitochondria]

620. creatine-phosphate to creatinine conversion
   creatine-phosphate → creatinine + Pi  (cytosol)

621. Cytidine aminohydrolase, EC 3.5.4.5
   cytidine + H2O → NH3 + uridine  (nucleus)
   Genes: AICDA

622. deoxycytidine aminohydrolase, EC 3.5.4.5
   deoxycytidine + H2O → deoxyuridine + NH3  (nucleus)
   Genes: AICDA

623. dUTP nucleotidohydrolase, EC 3.6.1.23
   dUTP + H2O → dUMP + H+ + PPi  (nucleus)
   Genes: DUT

624. transport of L-lactate (cytosol to extracellular)
   L-lactate [extracellular] + Na+ [extracellular] → L-lactate [cytosol] + Na+ [cytosol]
   Genes: SLC5A8

625. transport of 1-alkyl-2-lysoglycerol-3-phosphocholine (cytosol to extracellular)
   1-alkyl-2-lysoglycerol-3-phosphocholine [cytosol] ⇌ 1-alkyl-2-lysoglycerol-3-phosphocholine [extracellular]

626. transport of tyramine-O-sulfate (cytosol to extracellular)
   tyramine-O-sulfate [cytosol] → tyramine-O-sulfate [extracellular]

627. transport of maltose (cytosol to extracellular)
   maltose [cytosol] ⇌ maltose [extracellular]

628. transport of androsterone (cytosol to extracellular)
   androsterone [cytosol] ⇌ androsterone [extracellular]

629. transport of limonene (cytosol to extracellular)
   limonene [cytosol] ⇌ limonene [extracellular]

630. transport of perillyl alcohol (cytosol to extracellular)
   perillyl alcohol [cytosol] ⇌ perillyl alcohol [extracellular]

631. transport of (+)-alpha-pinene (cytosol to extracellular)
   (+)-alpha-pinene [cytosol] ⇌ (+)-alpha-pinene [extracellular]

632. transport of alpha-pinene-oxide (cytosol to extracellular)
   alpha-pinene-oxide [cytosol] ⇌ alpha-pinene-oxide [extracellular]

633. transport of aquacob(III)alamin (cytosol to extracellular)
   aquacob(III)alamin [extracellular] → aquacob(III)alamin [cytosol]

634. transport of cytosine (cytosol to extracellular)
   cytosine [cytosol] ⇌ cytosine [extracellular]
   Genes: SLC29A2

635. Cytosine aminohydrolase
   cytosine + H2O → NH3 + uracil  (cytosol)

636. transport of uracil (cytosol to extracellular)
   uracil [cytosol] ⇌ uracil [extracellular]
   Genes: SLC29A2
   Evidence: PMID 12838422, 168203, 3728675, 8438778, 12006583, 14747464, 16595656, 17187757, 17279066, 6778226, 7479738, 7419607, 1260500

637. transport of cholate (cytosol to extracellular)
   cholate [extracellular] + 2 Na+ [extracellular] → cholate [cytosol] + 2 Na+ [cytosol]
   Genes: SLC10A1 or SLC10A2

638. transport of corticosterone (cytosol to endoplasmic reticulum)
   corticosterone [cytosol] ⇌ corticosterone [endoplasmic reticulum]

639. L-Cysteine:2-oxoglutarate aminotransferase, EC 2.6.1.1
   AKG + cysteine ⇌ glutamate + mercaptopyruvate  (mitochondria)
   Genes: GOT2

640. transport of 3-mercaptolactate-cysteine-disulfide (cytosol to extracellular)
   3-mercaptolactate-cysteine-disulfide [cytosol] → 3-mercaptolactate-cysteine-disulfide [extracellular]

641. transport of beta-carotene (cytosol to extracellular)
   beta-carotene [cytosol] ⇌ beta-carotene [extracellular]

642. transport of retinoyl-glucuronide (cytosol to extracellular)
   retinoyl-glucuronide [cytosol] → retinoyl-glucuronide [extracellular]

643. transport of fatty acid pool (cytosol to extracellular)
   fatty acid pool [cytosol] → fatty acid pool [extracellular]

644. transport of retinoate (cytosol to extracellular)
   retinoate [cytosol] ⇌ retinoate [extracellular]

645. transport of dopamine-3-O-sulfate (cytosol to extracellular)
   dopamine-3-O-sulfate [cytosol] → dopamine-3-O-sulfate [extracellular]

646. transport of selenate (cytosol to extracellular)
   3 Na+ [extracellular] + selenate [extracellular] → 3 Na+ [cytosol] + selenate [cytosol]
   Genes: SLC13A1

647. transport of D-tagatose (cytosol to extracellular)
   D-tagatose [extracellular] → D-tagatose [cytosol]
   Evidence: PMID 33715524

648. transport of galactose (cytosol to lysosome)
   galactose [lysosome] → galactose [cytosol]

649. transport of galactose (cytosol to extracellular)
   galactose [cytosol] ⇌ galactose [extracellular]
   Genes: SLC2A3 or SLC2A1 or SLC2A2 or SLC2A10
   Evidence: PMID 11780753, 11882499, 12750891, 16669350, 1701966, 3399500

650. D-Galactose Transport via Proton Symport, EC 2.4.1.92
   galactose [extracellular] + 2 H+ [extracellular] ⇌ galactose [cytosol] + 2 H+ [cytosol]
   Evidence: PMID 11024018, 11034615, 12748858, 2490366, 8063771

651. UTP:alpha-D-galactose-1-phosphate uridylyltransferase, EC 2.7.7.12
   alpha-D-galactose-1-phosphate + H+ + UTP → PPi + UDP-galactose  (cytosol)
   Genes: GALT

652. transport of phenylacetylglutamine (cytosol to extracellular)
   phenylacetylglutamine [cytosol] ⇌ phenylacetylglutamine [extracellular]

653. Transport of phenylacetylglycine
   phenylacetylglycine [cytosol] ⇌ phenylacetylglycine [extracellular]
   Evidence: PMID 19072164

654. transport of 3,5,3-triiodothyronine-4-sulfate (cytosol to extracellular)
   3,5,3-triiodothyronine-4-sulfate [cytosol] → 3,5,3-triiodothyronine-4-sulfate [extracellular]

655. transport of testosterone glucuronide (cytosol to extracellular)
   ATP [cytosol] + H2O [cytosol] + testosterone glucuronide [cytosol] → ADP [cytosol] + H+ [cytosol] + Pi [cytosol] + testosterone glucuronide [extracellular]
   Genes: ABCC1

656. transport of testosterone (cytosol to extracellular)
   testosterone [cytosol] ⇌ testosterone [extracellular]

657. transport of thiosulfate (cytosol to extracellular)
   3 Na+ [extracellular] + thiosulfate [extracellular] → 3 Na+ [cytosol] + thiosulfate [cytosol]
   Genes: SLC13A1

658. transport of thromboxane A2 (cytosol to extracellular)
   thromboxane A2 [cytosol] ⇌ thromboxane A2 [extracellular]

659. transport of 12-hydroxydodecanoic acid (cytosol to extracellular)
   12-hydroxydodecanoic acid [cytosol] ⇌ 12-hydroxydodecanoic acid [extracellular]

660. transport of 14-hydroxytetradecanoic acid (cytosol to extracellular)
   14-hydroxytetradecanoic acid [cytosol] ⇌ 14-hydroxytetradecanoic acid [extracellular]

661. transport of 16-hydroxyhexadecanoic acid (cytosol to extracellular)
   16-hydroxyhexadecanoic acid [cytosol] ⇌ 16-hydroxyhexadecanoic acid [extracellular]

662. transport of 19-hydroxytestosterone (cytosol to extracellular)
   19-hydroxytestosterone [cytosol] ⇌ 19-hydroxytestosterone [extracellular]

663. transport of D-xylose (cytosol to extracellular)
   D-xylose [cytosol] ⇌ D-xylose [extracellular]
   Genes: SLC2A3

664. transport of estradiol-17beta (cytosol to extracellular)
   estradiol-17beta [cytosol] ⇌ estradiol-17beta [extracellular]

665. transport of GD1beta (cytosol to extracellular)
   GD1beta [cytosol] ⇌ GD1beta [extracellular]

666. transport of GD1c (cytosol to extracellular)
   GD1c [cytosol] ⇌ GD1c [extracellular]

667. transport of betaine (cytosol to extracellular)
   betaine [extracellular] + 2 Na+ [extracellular] → betaine [cytosol] + 2 Na+ [cytosol]
   Genes: SLC6A12

668. transport of K+ (cytosol to extracellular), EC 7.2.2.19
   ATP [cytosol] + H2O [cytosol] + K+ [extracellular] → ADP [cytosol] + H+ [cytosol] + K+ [cytosol] + Pi [cytosol]
   Genes: (ATP4A and ATP4B) or (ATP12A and ATP4B)

669. transport of glycerate (cytosol to extracellular)
   glycerate [cytosol] → glycerate [extracellular]

670. transport of GP1calpha (cytosol to extracellular)
   GP1calpha [cytosol] ⇌ GP1calpha [extracellular]

671. transport of GP1c (cytosol to extracellular)
   GP1c [cytosol] ⇌ GP1c [extracellular]

672. transport of GQ1balpha (cytosol to extracellular)
   GQ1balpha [cytosol] ⇌ GQ1balpha [extracellular]

673. transport of GQ1b (cytosol to extracellular)
   GQ1b [cytosol] ⇌ GQ1b [extracellular]

674. transport of GT1a (cytosol to extracellular)
   GT1a [cytosol] ⇌ GT1a [extracellular]

675. transport of 4-hydroxy-17beta-estradiol (cytosol to extracellular)
   4-hydroxy-17beta-estradiol [cytosol] ⇌ 4-hydroxy-17beta-estradiol [extracellular]

676. transport of 4-hydroxyphenylacetate (cytosol to extracellular)
   4-hydroxyphenylacetate [cytosol] ⇌ 4-hydroxyphenylacetate [extracellular]

677. transport of inositol (cytosol to extracellular)
   inositol [extracellular] + Na+ [extracellular] → inositol [cytosol] + Na+ [cytosol]
   Genes: SLC5A3

678. transport of inositol (cytosol to extracellular)
   inositol [extracellular] + 2 Na+ [extracellular] → inositol [cytosol] + 2 Na+ [cytosol]
   Genes: SLC5A11 or SLC5A3

679. transport of lactose (cytosol to Golgi apparatus)
   lactose [Golgi apparatus] → lactose [cytosol]

680. transport of Na+ and NH3 (cytosol to extracellular)
   Na+ [extracellular] + NH3 [cytosol] → Na+ [cytosol] + NH3 [extracellular]

681. transport of (1R,2S)-naphthalene 1,2-oxide (cytosol to extracellular)
   (1R,2S)-naphthalene 1,2-oxide [cytosol] ⇌ (1R,2S)-naphthalene 1,2-oxide [extracellular]

682. transport of progesterone (cytosol to extracellular)
   progesterone [cytosol] ⇌ progesterone [extracellular]

683. (R)-Pantetheine Amidohydrolase
   H2O + pantetheine → cysteamine + pantothenate  (extracellular)

684. Cysteamine:Oxygen Oxidoreductase, Extracellular
   cysteamine + O2 → H+ + hypotaurine  (extracellular)

685. Pantothenate Sodium Symporter Ii
   ATP [cytosol] + H2O [cytosol] + Na+ [extracellular] + pantothenate [extracellular] → ADP [cytosol] + H+ [cytosol] + Na+ [cytosol] + pantothenate [cytosol] + Pi [cytosol]
   Genes: SLC5A6
   Evidence: PMID 10329687, 10334869, 12646417, 15561972, 9516450

686. transport of pantothenate (cytosol to extracellular)
   Na+ [extracellular] + pantothenate [extracellular] → Na+ [cytosol] + pantothenate [cytosol]
   Genes: SLC5A6
   Evidence: PMID 10334869, 12603856, 17024033, 9516450

687. transport of pantothenate (cytosol to extracellular)
   ATP [cytosol] + H2O [cytosol] + 2 Na+ [extracellular] + pantothenate [extracellular] → ADP [cytosol] + H+ [cytosol] + 2 Na+ [cytosol] + pantothenate [cytosol] + Pi [cytosol]
   Genes: SLC5A6

688. Transport of Ubiquinol into Lymph
   ubiquinol [cytosol] ⇌ ubiquinol [extracellular]
   Evidence: PMID 17482886

689. Secretion of Sulfocysteine into Extracellular Space
   S-Sulfo-L-Cysteine [cytosol] ⇌ S-Sulfo-L-Cysteine [extracellular]
   Evidence: PMID 2621485

690. Transport of 3- (4-Hydroxyphenyl)Pyruvate
   4-hydroxyphenylpyruvate [extracellular] ⇌ 4-hydroxyphenylpyruvate [cytosol]

691. Transport of 3-Methyl-2-Oxobutanoate
   3-methyl-2-oxobutyrate [extracellular] ⇌ 3-methyl-2-oxobutyrate [cytosol]

692. Transport of 3-Methyl-2-Oxopentanoate
   2-oxo-3-methylvalerate [extracellular] ⇌ 2-oxo-3-methylvalerate [cytosol]

693. Transport of 4-Methyl-2-Oxopentanoate
   4-methyl-2-oxopentanoate [extracellular] ⇌ 4-methyl-2-oxopentanoate [cytosol]

694. Transport of 5-S-Methyl-5-Thioadenosine
   5-methylthioadenosine [extracellular] ⇌ 5-methylthioadenosine [cytosol]

695. Transport of 5-Oxoprolinate
   5-oxoproline [extracellular] + 2 Na+ [extracellular] ⇌ 5-oxoproline [cytosol] + 2 Na+ [cytosol]

696. Transport of S-Adenosyl-L-Homocysteine
   SAH [extracellular] ⇌ SAH [cytosol]

697. Transport of 5-Amino-1- (5-Phospho-D-Ribosyl)Imidazole-4-Carboxamide, EC 1.1.1.44
   AICAR [extracellular] ⇌ AICAR [cytosol]

698. Transport of Anthranilate
   anthranilate [extracellular] ⇌ anthranilate [cytosol]

699. Transport of N-Carbamoyl-L-Aspartate
   N-carbamoyl-L-aspartate [extracellular] ⇌ N-carbamoyl-L-aspartate [cytosol]

700. Transport of L-Malate
   malate [extracellular] ⇌ malate [cytosol]

701. Transport of Glyceraldehyde
   glyceraldehyde [extracellular] + Na+ [extracellular] ⇌ glyceraldehyde [cytosol] + Na+ [cytosol]

702. CTP:ethanolamine-phosphate cytidylyltransferase, EC 2.7.7.14
   2-aminoethylphosphonate + CTP + H+ → CMP-2-aminoethylphosphonate + PPi  (cytosol)
   Genes: PCYT2

703. transport of lipoic acid (cytosol to extracellular)
   lipoic acid [extracellular] + 2 Na+ [extracellular] → lipoic acid [cytosol] + 2 Na+ [cytosol]
   Genes: SLC5A6
   Evidence: PMID 9516450, 10329687, 15561972

704. Transport of 3-Hydroxyanthranilate
   3-hydroxyanthranilate [extracellular] ⇌ 3-hydroxyanthranilate [cytosol]

705. Transport of 2-Phospho-D-Glycerate
   2-phospho-D-glycerate [extracellular] ⇌ 2-phospho-D-glycerate [cytosol]

706. Transport of Choline Phosphate
   phosphocholine [extracellular] ⇌ phosphocholine [cytosol]

707. transport of phosphocholine (cytosol to lysosome)
   phosphocholine [cytosol] ⇌ phosphocholine [lysosome]

708. Transport of Cystine
   L-cystathionine [extracellular] ⇌ L-cystathionine [cytosol]

709. Transport of dCMP
   dCMP [extracellular] ⇌ dCMP [cytosol]

710. Transport of Dihydroxyacetone Phosphate
   DHAP [extracellular] ⇌ DHAP [cytosol]

711. Transport of Dimethylglycine
   dimethylglycine [extracellular] ⇌ dimethylglycine [cytosol]

712. Transport of Ethanolamine Phosphate
   ethanolamine-phosphate [extracellular] ⇌ ethanolamine-phosphate [cytosol]

713. Transport of Glycerophosphocholine
   sn-glycerol-3-PC [extracellular] ⇌ sn-glycerol-3-PC [cytosol]

714. Transport of D-Glucuronate
   glucuronate [extracellular] ⇌ glucuronate [cytosol]

715. Transport of Isocitrate
   isocitrate [extracellular] ⇌ isocitrate [cytosol]

716. Transport of L-2-Aminoadipate
   L-2-aminoadipate [extracellular] ⇌ L-2-aminoadipate [cytosol]

717. Transport of Xanthine
   xanthine [extracellular] ⇌ xanthine [cytosol]

718. Transport of XMP
   xanthosine-5-phosphate [extracellular] ⇌ xanthosine-5-phosphate [cytosol]

719. Transport of Xanthosine
   xanthosine [extracellular] ⇌ xanthosine [cytosol]

720. Transport of 3-Phospho-D-Glycerate
   3-phospho-D-glycerate [extracellular] ⇌ 3-phospho-D-glycerate [cytosol]

721. Transport of UDP-Glucuronate
   UDP-glucuronate [extracellular] ⇌ UDP-glucuronate [cytosol]

722. Transport of IMP
   IMP [extracellular] ⇌ IMP [cytosol]

723. Transport of Glycerophosphoric Acid
   sn-glycerol-3-phosphate [extracellular] ⇌ sn-glycerol-3-phosphate [cytosol]

724. Formation of Glycerol-3-Phosphate, EC 3.1.1.4
   Glycerol 2-Phosphate ⇌ sn-glycerol-3-phosphate  (cytosol)
   Evidence: PMID 182119, 3829393

725. Transport of Nicotinate D-Ribonucleotide
   nicotinate ribonucleotide [extracellular] ⇌ nicotinate ribonucleotide [cytosol]

726. Transport of Orotidylic Acid
   orotidine-5-phosphate [extracellular] ⇌ orotidine-5-phosphate [cytosol]

727. Butyrate Transport by Smct1
   butyrate [extracellular] + Na+ [extracellular] ⇌ butyrate [cytosol] + Na+ [cytosol]
   Genes: SLC5A8

728. Butyrate Transport via Proton Symport, Reversible
   butyrate [extracellular] + H+ [extracellular] ⇌ butyrate [cytosol] + H+ [cytosol]
   Genes: SLC16A1
   Evidence: PMID 10510291, 11827462, 12739169, 7835905, 8476015, 9508842, 9649795, 9824713

729. Dhea Transport by ABCa11
   ATP [cytosol] + dehydroepiandrosterone sulfate [cytosol] + H2O [cytosol] → ADP [cytosol] + dehydroepiandrosterone sulfate [extracellular] + H+ [cytosol] + Pi [cytosol]
   Genes: ABCC11

730. Leukotriene Transport by ABCa8
   ATP [cytosol] + H2O [cytosol] + leukotriene C4 [extracellular] → ADP [cytosol] + H+ [cytosol] + leukotriene C4 [cytosol] + Pi [cytosol]
   Genes: ABCA8

731. Heme Transport by ABCg2
   ATP [cytosol] + H2O [cytosol] + heme [cytosol] → ADP [cytosol] + H+ [cytosol] + heme [extracellular] + Pi [cytosol]
   Genes: ABCG2

732. Transport of L-Arginosuccinic Acid
   argininosuccinate [cytosol] → argininosuccinate [extracellular]

733. Transport of O-Propanoylcarnitine
   Na+ [cytosol] + O-propanoylcarnitine [cytosol] → Na+ [extracellular] + O-propanoylcarnitine [extracellular]
   Genes: SLC22A5

734. Transport of O-Propanoylcarnitine, Sodium Symport
   O-propanoylcarnitine [cytosol] ⇌ O-propanoylcarnitine [extracellular]